One subsystem of pichia (ISCB-Academy/ISCB-Academy-Tutorial-Community-Modelling), a genome-scale metabolic model of an organism or community that the file does not name: 29 reactions and 39 genes.

1. Aldehyde Dehydrogenase Mitochondrial, EC 1.2.1.3
   H2O + Acetaldehyde + NAD+ => 2 H+ + Acetate + NADH  (mitochondrion)
   Genes: PICST_44169 or PICST_60847

2. Acetyl-coA Synthetase Mitochondrial, EC 6.2.1.1
   ATP + CoA + Acetate => Acetyl-CoA + AMP + Diphosphate  (mitochondrion)
   Genes: PICST_79135 or PICST_89873

3. Enolase, EC 4.2.1.11
   D-Glycerate 2-phosphate <=> H2O + Phosphoenolpyruvate  (cytoplasm)
   Genes: PICST_70720

4. Pyruvate kinase, EC 2.7.1.40
   H+ + ADP + Phosphoenolpyruvate => ATP + Pyruvate  (cytoplasm)
   Genes: PICST_83166

5. Fructose-2,6-bisphosphatase, EC 3.1.3.46
   H2O + beta-D-Fructose 6-phosphate => Phosphate + beta-D-Fructose 2,6-bisphosphate  (cytoplasm)
   Genes: PICST_68318

6. Fructose-2,6-bisphosphatase 1
   H2O + beta-D-Fructose 6-phosphate => Phosphate + D-Fructose 6-phosphate  (cytoplasm)
   Genes: PICST_68318

7. Glucose-6-phosphate isomerase, EC 5.3.1.9
   D-Glucose 6-phosphate <=> D-Fructose 6-phosphate  (cytoplasm)
   Genes: PICST_84923

8. Phosphofructokinase, EC 2.7.1.11
   ATP + D-Fructose 6-phosphate => H+ + ADP + D-Fructose 1,6-bisphosphate  (cytoplasm)
   Genes: PICST_66973 and PICST_70563

9. Fructose-bisphosphate aldolase, EC 4.1.2.13
   D-Fructose 1,6-bisphosphate <=> Dihydroxyacetone phosphate + Glyceraldehyde 3-phosphate  (cytoplasm)
   Genes: PICST_85951

10. Triose-phosphate isomerase, EC 5.3.1.1
   Dihydroxyacetone phosphate <=> Glyceraldehyde 3-phosphate  (cytoplasm)
   Genes: PICST_91105

11. Glyceraldehyde-3-phosphate dehydrogenase, EC 1.2.1.12
   NAD+ + Phosphate + Glyceraldehyde 3-phosphate <=> H+ + NADH + 3-Phospho-D-glyceroyl phosphate  (cytoplasm)
   Genes: PICST_76518 or PICST_85794 or PICST_87252

12. Diphosphoglycerate mutase, EC 5.4.2.4
   3-Phospho-D-glyceroyl phosphate <=> H+ + 2,3-Bisphospho-D-glycerate  (cytoplasm)
   Genes: PICST_34127 or PICST_48292 or PICST_70394

13. Phosphoglycerate kinase, EC 2.7.2.3
   3-Phospho-D-glycerate + ATP <=> ADP + 3-Phospho-D-glyceroyl phosphate  (cytoplasm)
   Genes: PICST_78267

14. Fructose-1,6-bisphosphatase, EC 3.1.3.11
   H2O + D-Fructose 1,6-bisphosphate => Phosphate + D-Fructose 6-phosphate  (cytoplasm)
   Genes: PICST_51462

15. hexokinase (D-glucose:ATP), EC 2.7.1.1
   D-Glucose + ATP => H+ + ADP + D-Glucose 6-phosphate  (cytoplasm)
   Genes: PICST_32526 or PICST_73701 or PICST_85453

16. Phosphoglucomutase, EC 5.4.2.2
   D-Glucose 1-phosphate <=> D-Glucose 6-phosphate  (cytoplasm)
   Genes: PICST_77218 or PICST_91072

17. hexokinase (D-mannose:ATP), EC 2.7.1.1
   ATP + D-Mannose => H+ + ADP + D-Mannose 6-phosphate  (cytoplasm)
   Genes: PICST_32526 or PICST_73701 or PICST_85453

18. hexokinase (D-fructose:ATP), EC 2.7.1.1
   ATP + D-Fructose => H+ + ADP + D-Fructose 6-phosphate  (cytoplasm)
   Genes: PICST_32526 or PICST_73701 or PICST_85453

19. hexokinase (beta D-fructose:ATP)
   ATP + D-Fructose => H+ + ADP + beta-D-Fructose 2,6-bisphosphate  (cytoplasm)
   Genes: PICST_32526 or PICST_73701 or PICST_85453

20. Pyruvate dehydrogenase, mitochondrial, EC 1.2.4.1
   CoA + Pyruvate + NAD+ => CO2 + Acetyl-CoA + NADH  (mitochondrion)
   Genes: (PICST_80322 and PICST_68238) and (PICST_81177 or PICST_82614) and PICST_36951

21. Phosphoglycerate mutase, EC 5.4.2.1
   D-Glycerate 2-phosphate <=> 3-Phospho-D-glycerate  (cytoplasm)
   Genes: PICST_34127 or PICST_48292 or PICST_70394 or PICST_89865

22. Phosphoenolpyruvate carboxykinase, EC 4.1.1.49
   ATP + Oxaloacetate => CO2 + ADP + Phosphoenolpyruvate  (cytoplasm)
   Genes: PICST_71471

23. Phosphopentomutase, EC 5.4.2.7
   alpha-D-Ribose 1-phosphate <=> alpha-D-Ribose 5-phosphate  (cytoplasm)
   Genes: PICST_77218 or PICST_91072

24. UDPglucose 4-epimerase, EC 5.1.3.2
   UDPglucose <=> UDPgalactose  (cytoplasm)
   Genes: PICST_76750

25. Acetyl-coA Synthetase, EC 6.2.1.1
   ATP + CoA + Acetate => AMP + Diphosphate + Acetyl-CoA  (cytoplasm)
   Genes: PICST_79135 or PICST_89873

26. Alcohol dehydrogenase (ethanol), EC 1.1.1.1
   NAD+ + Ethanol <=> H+ + NADH + Acetaldehyde  (cytoplasm)
   Genes: PICST_27980 or PICST_68558

27. Alcohol dehydrogenase (ethanol) NADP dependent, EC 1.1.1.2
   H+ + NADPH + Acetaldehyde => NADP+ + Ethanol  (cytoplasm)
   Genes: PICST_29079 or PICST_45137

28. Aldehyde Dehydrogenase, EC 1.2.1.3
   H2O + NAD+ + Acetaldehyde => 2 H+ + NADH + Acetate  (cytoplasm)
   Genes: PICST_28221

29. Aldehyde Dehydrogenase NADP dependent, EC 1.2.1.5
   H2O + NADP+ + Acetaldehyde => 2 H+ + NADPH + Acetate  (cytoplasm)
   Genes: PICST_63844

Genes: PICST_79135, PICST_89873, PICST_27980, PICST_68558, PICST_29079, PICST_45137, PICST_28221, PICST_63844, PICST_44169, PICST_60847, PICST_34127, PICST_48292, PICST_70394, PICST_70720, PICST_85951, PICST_51462, PICST_68318, PICST_84923, PICST_76518, PICST_85794, PICST_87252, PICST_32526, PICST_73701, PICST_85453, PICST_80322, PICST_68238, PICST_81177, PICST_82614, PICST_36951, PICST_66973, PICST_70563, PICST_78267, PICST_89865, PICST_77218, PICST_91072, PICST_71471, PICST_83166, PICST_91105, PICST_76750

Subsystem: Glycolysis/Gluconeogenesis